One subsystem of filtered-Reactions.tbl (DriesClose/Validation-PaRMMoSaHN), a genome-scale metabolic model of an organism or community that the file does not name: 3 reactions and 2 genes.

1. L-Glutamate:NAD+ oxidoreductase (deaminating), EC 1.4.1.2
   H2O + NAD + L-Glutamate <-> H+ + NH3 + NADH + 2-Oxoglutarate  (cytosol)
   Genes: BPNJPA_06785

2. beta-alanine:2-oxoglutarate aminotransferase, EC 2.6.1.19
   2-Oxoglutarate + beta-Alanine <-> L-Glutamate + 3-Oxopropanoate  (cytosol)

3. 4-Aminobutanoate:2-oxoglutarate aminotransferase, EC 2.6.1.19
   2-Oxoglutarate + GABA <-> L-Glutamate + 4-Oxobutanoate  (cytosol)
   Genes: BPNJPA_09905

Subsystem: 4-aminobutanoate degradation V